Path2Models BMID000000142176: Biotin metabolism
Organism: Gardnerella vaginalis (strain HMP9231)
4 reactions and 3 genes.
The model assigns no subsystems; reactions are grouped by the KEGG pathway of their KEGG reaction, so a group may be only a fragment of its pathway. Arrows are two-way because the pipeline did not curate directions.

reaction | equation | compartment | EC | gene rule | PMID
MNXR48741_i: Biotinyl-5'-AMP:apo-[carboxylase] ligase (AMP-forming) | H(+) + AMP + Holo-[carboxylase] <-> biotinyl-5'-AMP + Apo-[carboxylase] | intracellular | 6.3.4.10, 6.3.4.11, 6.3.4.15, 6.3.4.9 | HMPREF9231_1192 | -
MNXR934_i: biotin:CoA ligase (AMP-forming) | H(+) + ATP + biotin <-> diphosphate(3-) + biotinyl-5'-AMP | intracellular | 6.2.1.11, 6.3.4.10, 6.3.4.11, 6.3.4.15, 6.3.4.9 | HMPREF9231_1192 | -
MNXR61368_i: 3-hydroxyglutaryl-[acp]-methyl-ester:NADP+ oxidoreductase | H(+) + NADPH + 3-Ketoglutaryl-[acp] methyl ester <-> NADP(+) + 3-Hydroxyglutaryl-[acp] methyl ester | intracellular | 1.1.1.100 | HMPREF9231_0565 or HMPREF9231_0871 | -
MNXR61372_i: 3-hydroxypimeloyl-[acp]-methyl-ester:NADP+ oxidoreductase | H(+) + NADPH + 3-Ketopimeloyl-[acp] methyl ester <-> NADP(+) + 3-Hydroxypimeloyl-[acp] methyl ester | intracellular | 1.1.1.100 | HMPREF9231_0565 or HMPREF9231_0871 | -